One subsystem of Psychrobacter_sp_A19_bc63_testmultiplegenomes (TheMEMOLab/SalmonMicrobialGenomeAtlas_SMGA), a genome-scale metabolic model of an organism or community that the file does not name: 9 reactions and 9 genes.
The model file names no subsystems; reactions are grouped by the subsystem or pathway that their identifiers have in BiGG, VMH, KEGG or MetaCyc, so a group may be only a fragment of its pathway.

1. GTP 7 8 8 9 dihydrolase diphosphate forming, EC 3.5.4.25
   3 H2O + GTP -> 3 H+ + Diphosphate + Formate + 2 5 Diamino 6 hydroxy 4 5 phosphoribosylamino pyrimidine  (cytosol)
   Genes: Psychrobacter_sp._A19_bc63__testmultiplegenomes.RAST.CDS.3680 or Psychrobacter_sp._A19_bc63__testmultiplegenomes.RAST.CDS.3679 or Psychrobacter_sp._A19_bc63__testmultiplegenomes.RAST.CDS.897 or Psychrobacter_sp._A19_bc63__testmultiplegenomes.RAST.CDS.211

2. 2 5 Diamino 6 hydroxy 4 5 phosphoribosylamino pyrimidine 2 aminohydrolase, EC 3.5.4.26
   H2O + H+ + 2 5 Diamino 6 hydroxy 4 5 phosphoribosylamino pyrimidine -> Ammonium + 5-Amino-6-(5'-phosphoribosylamino)uracil  (cytosol)
   Genes: Psychrobacter_sp._A19_bc63__testmultiplegenomes.RAST.CDS.3514 or Psychrobacter_sp._A19_bc63__testmultiplegenomes.RAST.CDS.3513

3. 5 amino 6 5 phosphoribitylaminouracil NADP plus 1 oxidoreductase, EC 1.1.1.193
   NADP+ + 5-Amino-6-(5'-phosphoribitylamino)uracil <-> H+ + NADPH + 5-Amino-6-(5'-phosphoribosylamino)uracil  (cytosol)
   Genes: Psychrobacter_sp._A19_bc63__testmultiplegenomes.RAST.CDS.3514 or Psychrobacter_sp._A19_bc63__testmultiplegenomes.RAST.CDS.3513

4. D ribulose 5 phosphate formate lyase L 3 4 dihydroxybutan 2 one 4 phosphate forming, EC 4.1.99.12
   D-Ribulose 5-phosphate -> H+ + Formate + 3,4-dihydroxy-2-butanone 4-phosphate  (cytosol)
   Genes: Psychrobacter_sp._A19_bc63__testmultiplegenomes.RAST.CDS.3680 or Psychrobacter_sp._A19_bc63__testmultiplegenomes.RAST.CDS.897 or Psychrobacter_sp._A19_bc63__testmultiplegenomes.RAST.CDS.3679

5. 5 amino 6 D ribitylaminouracil butanedionetransferase, EC 2.5.1.78
   4-(1-D-Ribitylamino)-5-aminouracil + 3,4-dihydroxy-2-butanone 4-phosphate -> 2 H2O + H+ + Phosphate + 6,7-Dimethyl-8-(1-D-ribityl)lumazine  (cytosol)
   Genes: Psychrobacter_sp._A19_bc63__testmultiplegenomes.RAST.CDS.3315

6. 6 7 Dimethyl 8 1 D ribityllumazine 6 7 dimethyl 8 1 D ribityllumazine 2 3 butanediyltransferase, EC 2.5.1.9
   H+ + 2 6,7-Dimethyl-8-(1-D-ribityl)lumazine -> Riboflavin + 4-(1-D-Ribitylamino)-5-aminouracil  (cytosol)
   Genes: Psychrobacter_sp._A19_bc63__testmultiplegenomes.RAST.CDS.3512

7. ATP riboflavin 5 phosphotransferase, EC 2.7.1.26
   ATP + Riboflavin <-> H+ + ADP + FMN  (cytosol)
   Genes: Psychrobacter_sp._A19_bc63__testmultiplegenomes.RAST.CDS.2775

8. ATP FMN adenylyltransferase, EC 2.7.7.2
   ATP + FMN -> Diphosphate + FAD  (cytosol)
   Genes: Psychrobacter_sp._A19_bc63__testmultiplegenomes.RAST.CDS.2775

9. 2 5 diamino 6 ribitylamino 43H pyrimidinone 5 phosphate deaminase, EC 3.5.4.-
   H2O + H+ + 2,5-diamino-6-ribitylamino-4(3H)-pyrimidinone 5'-phosphate -> Ammonium + 5-Amino-6-(5'-phosphoribitylamino)uracil  (cytosol)
   Genes: Psychrobacter_sp._A19_bc63__testmultiplegenomes.RAST.CDS.3514 or Psychrobacter_sp._A19_bc63__testmultiplegenomes.RAST.CDS.3513

Subsystem: Riboflavin metabolism